map01100 in an organism or community that the file does not name (part 1 of 2)
Subsystem of Methanothermobacter_A_sp_ (MetabioinfomicsLab/Sanguineti_2025_code), a genome-scale metabolic model of an organism or community that the file does not name. It holds 298 reactions and 119 genes.

1. 5-aminolevulinate hydro-lyase (adding 5-aminolevulinate and cyclizing; porphobilinogen-forming), EC 4.2.1.24
   2 5-Aminolevulinate => H+ + 2 H2O + Porphobilinogen  (cytosol)
   Genes: mca_mca_bin_63425_contig_160992_1362_2237

2. ATP phosphohydrolase (protein-secreting), EC 3.6.3.14, 7.1.2.2
   H2O + ATP => H+ + ADP + Phosphate  (cytosol)
   Genes: (mca_mca_bin_63425_contig_11079_12117_10873 and (mca_mca_bin_63425_contig_129665_1159_2913 or mca_mca_bin_63425_contig_13779_2302_1274 or mca_mca_bin_63425_contig_162267_1806_775 or mca_mca_bin_63425_contig_34758_251_1981 or mca_mca_bin_63425_contig_58093_456_3149) and mca_mca_bin_63425_contig_70376_1822_95) or mca_mca_bin_63425_contig_119385_955_233 or mca_mca_bin_63425_contig_120762_233_1426 or mca_mca_bin_63425_contig_58574_409_1524

3. ATP diphosphohydrolase (diphosphate-forming), EC 3.6.1.8
   H2O + ATP => 2 H+ + PPi + AMP  (cytosol)

4. Urea amidohydrolase, EC 3.5.1.5
   2 H+ + H2O + Urea => CO2 + 2 NH3  (cytosol)
   Genes: mca_mca_bin_63425_contig_78620_3254_2058

5. acetaldehyde:NAD+ oxidoreductase (CoA-acetylating), EC 1.2.1.10
   NAD + CoA + Acetaldehyde <=> H+ + NADH + Acetyl-CoA  (cytosol)
   Genes: mca_mca_bin_63425_contig_75396_1886_3250

6. Acetate:CoA ligase (ADP-forming), EC 6.2.1.13
   ATP + CoA + Acetate <=> ADP + Phosphate + Acetyl-CoA  (cytosol)
   Genes: mca_mca_bin_63425_contig_128959_365_2260

7. Acetyl-CoA:L-glutamate N-acetyltransferase, EC 2.3.1.1
   Acetyl-CoA + L-Glutamate => H+ + CoA + N-Acetyl-L-glutamate  (cytosol)

8. ATP:N-acetyl-L-glutamate 5-phosphotransferase, EC 2.7.2.8
   ATP + N-Acetyl-L-glutamate <=> ADP + n-acetylglutamyl-phosphate  (cytosol)
   Genes: mca_mca_bin_63425_contig_140940_195_1052

9. N-acetyl-L-glutamate-5-semialdehyde:NADP+ 5-oxidoreductase (phosphrylating), EC 1.2.1.38
   Phosphate + NADP + 2-Acetamido-5-oxopentanoate <=> H+ + NADPH + n-acetylglutamyl-phosphate  (cytosol)
   Genes: mca_mca_bin_63425_contig_173285_616_1623

10. acetyl-CoA:2-oxoglutarate C-acetyltransferase (thioester-hydrolysing, carboxymethyl forming), EC 2.3.3.14, 4.1.3.21
   H+ + CoA + Homocitrate <=> H2O + Acetyl-CoA + 2-Oxoglutarate  (cytosol)

11. acetyl-CoA:3-methyl-2-oxobutanoate C-acetyltransferase (thioester-hydrolysing, carboxymethyl-forming), EC 2.3.3.13, 4.1.3.12
   H2O + Acetyl-CoA + 3-Methyl-2-oxobutanoate => H+ + CoA + 2-Isopropylmalate  (cytosol)
   Genes: mca_mca_bin_63425_contig_42065_1510_380 or mca_mca_bin_63425_contig_66953_671_2143

12. pyruvate ferredoxin oxidoreductase, EC 1.2.7.1, 1.2.7.2
   CO2 + H+ + Acetyl-CoA + 2 Reducedferredoxin <=> Pyruvate + CoA + 2 Oxidizedferredoxin  (cytosol)
   Genes: mca_mca_bin_63425_contig_76848_2498_3601

13. pyruvate:pyruvate acetaldehydetransferase (decarboxylating), EC 2.2.1.6, 4.1.3.18
   2 Pyruvate + H+ => CO2 + ALCTT  (cytosol)
   Genes: mca_mca_bin_63425_contig_133388_1991_420 or mca_mca_bin_63425_contig_167499_1634_54

14. 2-Acetolactate pyruvate-lyase (carboxylating), EC 2.2.1.6, 4.1.3.18
   ALCTT + TPP <=> Pyruvate + 2-Hydroxyethyl-ThPP  (cytosol)
   Genes: mca_mca_bin_63425_contig_133388_1991_420 or mca_mca_bin_63425_contig_167499_1634_54

15. pyruvate:thiamin diphosphate acetaldehydetransferase (decarboxylating), EC 2.2.1.6, 4.1.3.18
   Pyruvate + H+ + TPP => CO2 + 2-Hydroxyethyl-ThPP  (cytosol)
   Genes: mca_mca_bin_63425_contig_133388_1991_420 or mca_mca_bin_63425_contig_167499_1634_54

16. (S)-2-Aceto-2-hydroxybutanoate pyruvate-lyase (carboxylating), EC 2.2.1.6, 4.1.3.18
   2-Hydroxyethyl-ThPP + 2-Oxobutyrate <=> TPP + 2-Aceto-2-hydroxybutanoate  (cytosol)
   Genes: mca_mca_bin_63425_contig_133388_1991_420 or mca_mca_bin_63425_contig_167499_1634_54

17. (S)-2-Acetolactate pyruvate-lyase (carboxylating), EC 2.2.1.6, 4.1.3.18
   TPP + (2S)-2-hydroxy-2-methyl-3-oxobutanoate <=> Pyruvate + 2-Hydroxyethyl-ThPP  (cytosol)
   Genes: mca_mca_bin_63425_contig_133388_1991_420 or mca_mca_bin_63425_contig_167499_1634_54

18. ATP:pyruvate,water phosphotransferase, EC 2.7.9.2
   Pyruvate + H2O + ATP => 3 H+ + Phosphate + AMP + Phosphoenolpyruvate  (cytosol)
   Genes: mca_mca_bin_63425_contig_85769_7886_10096

19. phosphate:oxaloacetate carboxy-lyase (adding phosphate;phosphoenolpyruvate-forming), EC 4.1.1.31
   CO2 + H2O + Phosphoenolpyruvate => H+ + Phosphate + Oxaloacetate  (cytosol)
   Genes: mca_mca_bin_63425_contig_11079_5394_6836

20. oxaloacetate carboxy-lyase (pyruvate-forming), EC 4.1.1.3, 7.2.4.2, 4.1.1.112
   H+ + Oxaloacetate => CO2 + Pyruvate  (cytosol)
   Genes: mca_mca_bin_63425_contig_92596_1_1467

21. ATP:pyruvate,phosphate phosphotransferase, EC 2.7.9.1
   Pyruvate + ATP + Phosphate => 2 H+ + PPi + AMP + Phosphoenolpyruvate  (cytosol)
   Genes: mca_mca_bin_63425_contig_85769_7886_10096

22. 2-phospho-D-glycerate hydro-lyase (phosphoenolpyruvate-forming), EC 4.2.1.11
   2-Phospho-D-glycerate <=> H2O + Phosphoenolpyruvate  (cytosol)
   Genes: mca_mca_bin_63425_contig_30677_1913_696

23. Pyruvate:oxygen 2-oxidoreductase (phosphorylating), EC 1.2.3.3
   Pyruvate + H+ + Phosphate + O2 => CO2 + H2O2 + Acetylphosphate  (cytosol)
   Genes: mca_mca_bin_63425_contig_133388_1988_417

24. Pyruvate:carbon-dioxide ligase (ADP-forming), EC 6.4.1.1
   Pyruvate + ATP + H2CO3 => H+ + ADP + Phosphate + Oxaloacetate  (cytosol)
   Genes: mca_mca_bin_63425_contig_136172_4913_3591 and mca_mca_bin_63425_contig_92596_1_1467

25. (S)-malate:NAD+ oxidoreductase, EC 1.1.1.37
   NAD + L-Malate <=> H+ + NADH + Oxaloacetate  (cytosol)
   Genes: mca_mca_bin_63425_contig_68155_1123_2058

26. L-Aspartate:2-oxoglutarate aminotransferase, EC 2.6.1.1
   2-Oxoglutarate + L-Aspartate <=> Oxaloacetate + L-Glutamate  (cytosol)
   Genes: mca_mca_bin_63425_contig_180027_48_1082

27. L-Glutamate:ammonia ligase (ADP-forming), EC 6.3.1.2
   ATP + NH3 + L-Glutamate => H+ + ADP + Phosphate + L-Glutamine  (cytosol)
   Genes: mca_mca_bin_63425_contig_164218_1091_2416

28. L-Glutamine amidohydrolase, EC 6.3.5.5, 2.7.2.9
   H2O + L-Glutamine => NH3 + L-Glutamate  (cytosol)
   Genes: mca_mca_bin_63425_contig_158061_181_771 or mca_mca_bin_63425_contig_80060_11217_10624 or mca_mca_bin_63425_contig_162267_2678_3751 or mca_mca_bin_63425_contig_27281_544_2082

29. L-Phenylalanine:2-oxoglutarate aminotransferase, EC 2.6.1.1
   2-Oxoglutarate + L-Phenylalanine <=> L-Glutamate + Phenylpyruvate  (cytosol)
   Genes: mca_mca_bin_63425_contig_11474_1425_334 or mca_mca_bin_63425_contig_180027_48_1082

30. L-Tyrosine:2-oxoglutarate aminotransferase, EC 2.6.1.1
   2-Oxoglutarate + L-Tyrosine <=> L-Glutamate + p-hydroxyphenylpyruvate  (cytosol)
   Genes: mca_mca_bin_63425_contig_11474_1425_334 or mca_mca_bin_63425_contig_180027_48_1082

31. L-Cysteine:2-oxoglutarate aminotransferase, EC 2.6.1.1
   2-Oxoglutarate + L-Cysteine <=> L-Glutamate + Mercaptopyruvate  (cytosol)
   Genes: mca_mca_bin_63425_contig_180027_48_1082

32. L-Leucine:2-oxoglutarate aminotransferase, EC 2.6.1.42
   2-Oxoglutarate + L-Leucine <=> L-Glutamate + 4MOP  (cytosol)
   Genes: mca_mca_bin_63425_contig_29485_2178_1285 or mca_mca_bin_63425_contig_86160_1306_2970

33. L-Valine:2-oxoglutarate aminotransferase, EC 2.6.1.42
   2-Oxoglutarate + L-Valine <=> L-Glutamate + 3-Methyl-2-oxobutanoate  (cytosol)
   Genes: mca_mca_bin_63425_contig_29485_2178_1285 or mca_mca_bin_63425_contig_86160_1306_2970

34. L-Isoleucine:2-oxoglutarate aminotransferase, EC 2.6.1.42
   2-Oxoglutarate + L-Isoleucine <=> L-Glutamate + 3MOP  (cytosol)
   Genes: mca_mca_bin_63425_contig_29485_2178_1285 or mca_mca_bin_63425_contig_86160_1306_2970

35. N2-Acetyl-L-ornithine:L-glutamate N-acetyltransferase, EC 2.3.1.35
   L-Glutamate + N-Acetylornithine => N-Acetyl-L-glutamate + Ornithine  (cytosol)
   Genes: mca_mca_bin_63425_contig_8954_996_52

36. N2-Acetyl-L-ornithine amidohydrolase, EC 3.5.1.16
   H2O + N-Acetylornithine <=> Acetate + Ornithine  (cytosol)

37. Acetate:CoA ligase (AMP-forming), EC 6.2.1.1
   ATP + CoA + Acetate => H+ + PPi + AMP + Acetyl-CoA  (cytosol)
   Genes: mca_mca_bin_63425_contig_128959_365_2260 or mca_mca_bin_63425_contig_86160_1306_2970

38. ATP:acetate adenylyltransferase, EC 6.2.1.1
   ATP + Acetate => PPi + Acetyl adenylate  (cytosol)
   Genes: mca_mca_bin_63425_contig_128959_365_2260 or mca_mca_bin_63425_contig_86160_1306_2970

39. acetyl adenylate:CoA acetyltransferase, EC 6.2.1.1
   CoA + Acetyl adenylate => H+ + AMP + Acetyl-CoA  (cytosol)
   Genes: mca_mca_bin_63425_contig_128959_365_2260 or mca_mca_bin_63425_contig_86160_1306_2970

40. Precorrin 5 <=> Precorrin 6X, EC 2.1.1.152
   2 H+ + S-Adenosyl-homocysteine + Acetate + Precorrin 6A => H2O + S-Adenosyl-L-methionine + Precorrin 5  (cytosol)
   Genes: mca_mca_bin_63425_contig_21873_3760_2801

41. S-adenosyl-L-methionine methylthioadenosine-lyase (1-aminocyclopropane-1-carboxylate-forming), EC 4.4.1.14
   S-Adenosyl-L-methionine <=> H+ + 5-Methylthioadenosine + 1-Aminocyclopropane-1-carboxylate  (cytosol)
   Genes: mca_mca_bin_63425_contig_180027_48_1082

42. S-Adenosyl-L-methionine:uroporphyrin-III C-methyltransferase, EC 2.1.1.107
   2 S-Adenosyl-L-methionine + UroporphyrinogenIII <=> H+ + 2 S-Adenosyl-homocysteine + Precorrin 2  (cytosol)
   Genes: mca_mca_bin_63425_contig_92283_465_1157

43. S-Adenosyl-L-homocysteine hydrolase, EC 3.3.1.1
   H2O + S-Adenosyl-homocysteine <=> Homocysteine + Adenosine  (cytosol)
   Genes: mca_mca_bin_63425_contig_164923_2466_1291

44. Se-Adenosylselenohomocysteine hydrolase, EC 3.3.1.1
   H2O + Se-Adenosylselenohomocysteine <=> Adenosine + Selenohomocysteine  (cytosol)
   Genes: mca_mca_bin_63425_contig_164923_2466_1291

45. S-adenosyl-L-methionine:precorrin-4 C11 methyltransferase, EC 2.1.1.133
   S-Adenosyl-L-methionine + Precorrin 4 <=> H+ + S-Adenosyl-homocysteine + Precorrin 5  (cytosol)
   Genes: mca_mca_bin_63425_contig_136900_1489_2229

46. S-adenosyl-L-methionine:uroporphyrinogen-III C-methyltransferase, EC 2.1.1.107
   S-Adenosyl-L-methionine + UroporphyrinogenIII <=> H+ + S-Adenosyl-homocysteine + Precorrin 1  (cytosol)
   Genes: mca_mca_bin_63425_contig_92283_465_1157

47. S-adenosyl-L-methionine:precorrin-1 C-methyltransferase, EC 2.1.1.107
   S-Adenosyl-L-methionine + Precorrin 1 <=> S-Adenosyl-homocysteine + Precorrin 2  (cytosol)
   Genes: mca_mca_bin_63425_contig_92283_465_1157

48. cobalt-precorrin-4 methyltransferase, EC 2.1.1.133
   S-Adenosyl-L-methionine + Cobalt-precorrin 4 => H+ + S-Adenosyl-homocysteine + Cobalt-precorrin 5  (cytosol)
   Genes: mca_mca_bin_63425_contig_136900_1489_2229

49. N-acetyl-L-citrulline amidohydrolase, EC 3.5.1.16
   H2O + N-Acetyl-L-citrulline <=> Acetate + Citrulline  (cytosol)

50. Carbamoyl-phosphate:L-ornithine carbamoyltransferase, EC 2.1.3.3
   Carbamoylphosphate + Ornithine <=> H+ + Phosphate + Citrulline  (cytosol)

51. L-Citrulline:L-aspartate ligase (AMP-forming), EC 6.3.4.5
   ATP + L-Aspartate + Citrulline => 2 H+ + PPi + AMP + L-Argininosuccinate  (cytosol)
   Genes: mca_mca_bin_63425_contig_118827_6793_5657

52. 2-(Nomega-L-arginino)succinate arginine-lyase (fumarate-forming), EC 4.3.2.1
   L-Argininosuccinate <=> Fumarate + L-Arginine  (cytosol)
   Genes: mca_mca_bin_63425_contig_108307_3220_1853

53. N6-(1,2-dicarboxyethyl)AMP AMP-lyase (fumarate-forming), EC 4.3.2.2
   Adenylosuccinate <=> AMP + Fumarate  (cytosol)
   Genes: mca_mca_bin_63425_contig_80060_4786_3482

54. 1-(5'-Phosphoribosyl)-5-amino-4-(N-succinocarboxamide)-imidazole AMP-lyase, EC 4.3.2.2
   SAICAR <=> H+ + Fumarate + AICAR  (cytosol)
   Genes: mca_mca_bin_63425_contig_80060_4786_3482

55. L-aspartate : fumarate oxidoreductase (deaminating), EC 1.4.3.16
   L-Aspartate + Fumarate => H+ + Succinate + Iminoaspartate  (cytosol)
   Genes: mca_mca_bin_63425_contig_74482_1462_41

56. Succinate:CoA ligase (ADP-forming), EC 6.2.1.5
   ATP + CoA + Succinate <=> ADP + Phosphate + Succinyl-CoA  (cytosol)
   Genes: mca_mca_bin_63425_contig_159819_3066_2215 and mca_mca_bin_63425_contig_98173_1221_2030

57. 2-oxoglutarate synthase, EC 1.2.7.3, 1.2.7.9
   CO2 + H+ + Succinyl-CoA + 2 Reducedferredoxin <=> CoA + 2-Oxoglutarate + 2 Oxidizedferredoxin  (cytosol)
   Genes: mca_mca_bin_63425_contig_76848_2498_3601 and mca_mca_bin_63425_contig_98173_2_649

58. 2,5-dioxopentanoate:NADP+ 5-oxidoreductase, EC 1.2.1.26
   H2O + NADP + 2,5-Dioxopentanoate <=> 2 H+ + NADPH + 2-Oxoglutarate  (cytosol)
   Genes: mca_mca_bin_63425_contig_75396_1886_3250

59. N6-(L-1,3-Dicarboxypropyl)-L-lysine:NADP+ oxidoreductase (L-lysine-forming), EC 1.5.1.8
   H2O + NADP + Saccharopine <=> H+ + NADPH + 2-Oxoglutarate + L-Lysine  (cytosol)
   Genes: mca_mca_bin_63425_contig_90429_1271_66

60. putrescine:2-oxoglutarate aminotransferase, EC 2.6.1.29
   2-Oxoglutarate + Putrescine => L-Glutamate + 4-Aminobutanal  (cytosol)
   Genes: mca_mca_bin_63425_contig_125813_1361_2371

61. N6-(L-1,3-Dicarboxypropyl)-L-lysine:NAD+ oxidoreductase, EC 1.5.1.9
   H2O + NAD + Saccharopine <=> H+ + NADH + L-Glutamate + 2-Aminoadipate 6-semialdehyde  (cytosol)
   Genes: mca_mca_bin_63425_contig_90429_1271_66

62. L-Cysteate:2-oxoglutarate aminotransferase, EC 2.6.1.1
   2-Oxoglutarate + L-Cysteate <=> L-Glutamate + 3-Sulfopyruvate  (cytosol)
   Genes: mca_mca_bin_63425_contig_180027_48_1082

63. 3-Sulfino-L-alanine:2-oxoglutarate aminotransferase, EC 2.6.1.1
   2-Oxoglutarate + 3-Sulfinoalanine <=> L-Glutamate + 3-Sulfinopyruvate  (cytosol)
   Genes: mca_mca_bin_63425_contig_180027_48_1082

64. 5-Amino-2-oxopentanoate:2-oxoglutarate aminotransferase, EC 2.6.1.9
   2-Oxoglutarate + L-histidinol-phosphate <=> L-Glutamate + imidazole acetol-phosphate  (cytosol)
   Genes: mca_mca_bin_63425_contig_11474_1416_334

65. 3-Phosphoserine:2-oxoglutarate aminotransferase, EC 2.6.1.52
   2-Oxoglutarate + phosphoserine <=> L-Glutamate + 3-Phosphonooxypyruvate  (cytosol)
   Genes: mca_mca_bin_63425_contig_181149_1188_82

66. N2-succinyl-L-ornithine:2-oxoglutarate 5-aminotransferase, EC 2.6.1.81
   2-Oxoglutarate + N2-Succinyl-L-ornithine <=> L-Glutamate + N-Succinyl-L-glutamate 5-semialdehyde  (cytosol)
   Genes: mca_mca_bin_63425_contig_125813_1361_2371

67. N-Succinyl-L-2,6-diaminoheptanedioate:2-oxoglutarate amino-transferase, EC 2.6.1.17
   2-Oxoglutarate + N-Succinyl-L-2,6-diaminopimelate <=> L-Glutamate + N-Succinyl-L-2-amino-6-oxopimelate  (cytosol)
   Genes: mca_mca_bin_63425_contig_125813_1361_2371

68. O-Phospho-4-hydroxy-L-threonine:2-oxoglutarate aminotransferase, EC 2.6.1.52
   2-Oxoglutarate + 4-(Phosphonooxy)-threonine <=> L-Glutamate + 2-Oxo-3-hydroxy-4-phosphobutanoate  (cytosol)
   Genes: mca_mca_bin_63425_contig_181149_1188_82

69. L-arogenate:2-oxoglutarate aminotransferase, EC 2.6.1.79
   2-Oxoglutarate + Pretyrosine <=> L-Glutamate + Prephenate  (cytosol)
   Genes: mca_mca_bin_63425_contig_180027_48_1085

70. 2-keto-4-methylthiobutyrate transamination, EC 2.6.1.57
   L-Glutamate + 4-methylthio 2-oxobutyrate <=> L-Methionine + 2-Oxoglutarate  (cytosol)
   Genes: mca_mca_bin_63425_contig_11474_1425_334 or mca_mca_bin_63425_contig_180027_3_1082

71. L-Proline,2-oxoglutarate:oxygen oxidoreductase (4-hydroxylating), EC 1.14.11.2
   O2 + 2-Oxoglutarate + L-Proline => CO2 + Succinate + trans-4-Hydroxy-L-proline  (cytosol)
   Genes: mca_mca_bin_63425_contig_44147_3363_4043

72. fumarate reductase complex (i.e. FRD, involved in anaerobic respiration, repressed in aerobic respiration), EC 1.3.5.1
   Succinate + Ubiquinone-8 => Fumarate + Ubiquinol-8  (cytosol)
   Genes: mca_mca_bin_63425_contig_74482_1459_8

73. fumarate reductase, EC 1.3.5.1
   Fumarate + Menaquinol 8 => Succinate + Menaquinone 8  (cytosol)
   Genes: mca_mca_bin_63425_contig_74482_1459_8

74. Succinic dehydrogenase, EC 1.3.5.1
   Succinate + Ubiquinone-6 => Fumarate + Ubiquinol-6  (cytosol)
   Genes: mca_mca_bin_63425_contig_74482_1459_8

75. fumarate reductase, EC 1.3.5.1
   Fumarate + 2-Demethylmenaquinol 8 => Succinate + 2-Demethylmenaquinone 8  (cytosol)
   Genes: mca_mca_bin_63425_contig_74482_1459_8

76. succinate dehydrogenase (menaquinol 7:0 proton), EC 1.3.5.1
   Fumarate [cytosol] + mql7 [extracellular space] <=> Succinate [cytosol] + Menaquinone 7 [extracellular space]
   Genes: mca_mca_bin_63425_contig_74482_1459_8

77. quinone reductase, EC 1.6.5.3, 7.1.1.2
   H+ + NADH + 2-Demethylmenaquinone 8 => NAD + 2-Demethylmenaquinol 8  (cytosol)
   Genes: mca_mca_bin_63425_contig_56926_465_1508 and mca_mca_bin_63425_contig_96780_4048_1436

78. NADH dehydrogenase (demethylmenaquinone-8 & 3 protons) (periplasm), EC 1.6.5.3, 7.1.1.2
   NAD [cytosol] + 3 H+ [extracellular space] + 2-Demethylmenaquinol 8 [cytosol] => 4 H+ [cytosol] + NADH [cytosol] + 2-Demethylmenaquinone 8 [cytosol]
   Genes: mca_mca_bin_63425_contig_56926_465_1508 and mca_mca_bin_63425_contig_96780_4048_1436

79. NADH dehydrogenase (demethylmenaquinone-8 & 2.8 protons), EC 1.6.5.3, 7.1.1.2
   3.8 H+ [cytosol] + NADH [cytosol] + 2-Demethylmenaquinone 8 [cytosol] => NAD [cytosol] + 2.8 H+ [extracellular space] + 2-Demethylmenaquinol 8 [cytosol]
   Genes: mca_mca_bin_63425_contig_56926_465_1508 and mca_mca_bin_63425_contig_96780_4048_1436

80. fumarate reductase, EC 1.3.5.4
   Fumarate + Menaquinol6 => Succinate + Menaquinone6  (cytosol)
   Genes: mca_mca_bin_63425_contig_74482_1459_8

81. succinate dehydrogenase (methylmenaquinol 7: 0proton), EC 1.3.5.1
   Fumarate [cytosol] + methymenaquinol 7 [extracellular space] => Succinate [cytosol] + methylmenaquinone 7 [extracellular space]
   Genes: mca_mca_bin_63425_contig_74482_1459_8

82. NADH dehydrogenase (menaquinone-8 & 0 protons), EC 1.6.5.3, 7.1.1.2
   H+ + NADH + Menaquinone 8 => NAD + Menaquinol 8  (cytosol)
   Genes: mca_mca_bin_63425_contig_56926_465_1508 and mca_mca_bin_63425_contig_96780_4048_1436

83. NADH dehydrogenase (menaquinone-8 & 3 protons) (periplasm), EC 1.6.5.3, 7.1.1.2
   NAD [cytosol] + 3 H+ [extracellular space] + Menaquinol 8 [cytosol] => 4 H+ [cytosol] + NADH [cytosol] + Menaquinone 8 [cytosol]
   Genes: mca_mca_bin_63425_contig_56926_465_1508 and mca_mca_bin_63425_contig_96780_4048_1436

84. NADH dehydrogenase (menaquinone-8 & 2 protons), EC 1.6.5.3, 7.1.1.2
   3 H+ [cytosol] + NADH [cytosol] + Menaquinone 8 [cytosol] => NAD [cytosol] + 2 H+ [extracellular space] + Menaquinol 8 [cytosol]
   Genes: mca_mca_bin_63425_contig_56926_465_1508 and mca_mca_bin_63425_contig_96780_4048_1436

85. Procollagen-L-proline,2-oxoglutarate:oxygen oxidoreductase (4-hydroxylating), EC 1.14.11.2
   O2 + 2-Oxoglutarate + Procollagen L-proline => CO2 + Succinate + Procollagen trans-4-hydroxy-L-proline  (cytosol)
   Genes: mca_mca_bin_63425_contig_44147_3363_4043

86. diamine:2-oxoglutarate aminotransferase, EC 2.6.1.29
   H+ + 2-Oxoglutarate + alpha,omega-Diamine <=> L-Glutamate + omega-Aminoaldehyde  (cytosol)
   Genes: mca_mca_bin_63425_contig_125813_1361_2371

87. L-erythro-4-Hydroxyglutamate:2-oxoglutarate aminotransferase, EC 2.6.1.1
   2-Oxoglutarate + (2S,4R)-2-amino-4-hydroxypentanedioate <=> L-Glutamate + (2R)-2-hydroxy-4-oxopentanedioate  (cytosol)
   Genes: mca_mca_bin_63425_contig_180027_48_1082

88. D-4-Hydroxy-2-oxoglutarate glyoxylate-lyase, EC 4.1.1.3, 7.2.4.2, 4.1.1.112
   (2R)-2-hydroxy-4-oxopentanedioate <=> Pyruvate + Glyoxalate  (cytosol)
   Genes: mca_mca_bin_63425_contig_92596_1_1467

89. L-Serine:pyruvate aminotransferase, EC 2.6.1.51
   Pyruvate + L-Serine <=> L-Alanine + Hydroxypyruvate  (cytosol)
   Genes: mca_mca_bin_63425_contig_181149_1188_82

90. L-Alanine:glyoxylate aminotransferase, EC 2.6.1.44
   Glyoxalate + L-Alanine => Pyruvate + Glycine  (cytosol)
   Genes: mca_mca_bin_63425_contig_181149_1200_67

91. L-Aspartate-4-semialdehyde hydro-lyase (adding pyruvate and cyclizing), EC 4.2.1.52, 4.3.3.7
   Pyruvate + L-Aspartate4-semialdehyde => H+ + H2O + (2S,4S)-4-Hydroxy-2,3,4,5-tetrahydrodipicolinate  (cytosol)
   Genes: mca_mca_bin_63425_contig_160327_560_1816

92. pyruvate:2-oxobutanoate acetaldehydetransferase (decarboxylating), EC 2.2.1.6, 4.1.3.18
   Pyruvate + H+ + 2-Oxobutyrate => CO2 + 2-Aceto-2-hydroxybutanoate  (cytosol)
   Genes: mca_mca_bin_63425_contig_133388_1991_420 or mca_mca_bin_63425_contig_167499_1634_54

93. (S)-2-Aceto-2-hydroxybutanoate:NADP+ oxidoreductase (isomerizing), EC 1.1.1.86, 1.1.1.89
   2-Aceto-2-hydroxybutanoate <=> (R)-3-Hydroxy-3-methyl-2-oxopentanoate  (cytosol)
   Genes: mca_mca_bin_63425_contig_24550_1940_1026

94. (R)-2,3-Dihydroxy-3-methylpentanoate:NADP+ oxidoreductase (isomerizing), EC 1.1.1.86, 1.1.1.89
   NADP + 2,3-Dihydroxy-3-methylvalerate <=> H+ + NADPH + (R)-3-Hydroxy-3-methyl-2-oxopentanoate  (cytosol)
   Genes: mca_mca_bin_63425_contig_24550_1940_1026

95. ketol-acid reductoisomerase (2-Acetolactate), EC 1.1.1.86, 1.1.1.89
   H+ + NADPH + 2-Aceto-2-hydroxybutanoate <=> NADP + 2,3-Dihydroxy-3-methylvalerate  (cytosol)
   Genes: mca_mca_bin_63425_contig_24550_1940_1026

96. (R)-2,3-Dihydroxy-3-methylpentanoate hydro-lyase, EC 4.2.1.9
   2,3-Dihydroxy-3-methylvalerate => H2O + 3MOP  (cytosol)
   Genes: mca_mca_bin_63425_contig_142037_5189_3591

97. dihydroxy-acid dehydratase (2,3-dihydroxy-3-methylpentanoate), EC 4.2.1.9
   2,3-Dihydroxy-3-methylvalerate => H2O + (R)-2-Oxo-3-methylpentanoate  (cytosol)
   Genes: mca_mca_bin_63425_contig_142037_5189_3591

98. PDH2, EC 1.2.7.1, 1.2.7.2
   Pyruvate + 2 H+ + CoA + FMN => CO2 + Acetyl-CoA + FMNH2  (cytosol)
   Genes: mca_mca_bin_63425_contig_76848_2498_3601

99. putrescine:pyruvate aminotransferase, EC 2.6.1.29
   Pyruvate + Putrescine <=> L-Alanine + 4-Aminobutanal  (cytosol)
   Genes: mca_mca_bin_63425_contig_125813_1361_2371

100. 4-aminobutanal:NAD+ 1-oxidoreductase, EC 1.2.1.19, 1.5.1.35
   H2O + NAD + 4-Aminobutanal => 2 H+ + NADH + GABA  (cytosol)
   Genes: mca_mca_bin_63425_contig_75396_1886_3250

101. rxn05118, EC 2.6.1.82
   4-Aminobutanal <=> H2O + 1-Pyrroline  (cytosol)
   Genes: mca_mca_bin_63425_contig_125813_1361_2371

102. 1-pyrroline dehydrogenase, EC 1.2.1.19, 1.5.1.35
   2 H2O + NAD + 1-Pyrroline => 2 H+ + NADH + GABA  (cytosol)
   Genes: mca_mca_bin_63425_contig_75396_1886_3250

103. pyruvate:pyruvate acetaldehydetransferase (decarboxylating), EC 2.2.1.6, 4.1.3.18
   2 Pyruvate + H+ => CO2 + (2S)-2-hydroxy-2-methyl-3-oxobutanoate  (cytosol)
   Genes: mca_mca_bin_63425_contig_133388_1991_420 or mca_mca_bin_63425_contig_167499_1634_54

104. (R)-2,3-Dihydroxy-3-methylbutanoate:NADP+ oxidoreductase (isomerizing), EC 1.1.1.86, 1.1.1.89
   NADP + (2R)-2,3-dihydroxy-3-methylbutanoate <=> H+ + NADPH + (2S)-2-hydroxy-2-methyl-3-oxobutanoate  (cytosol)
   Genes: mca_mca_bin_63425_contig_24550_1940_1026

105. (S)-2-Acetolactate methylmutase, EC 1.1.1.86, 1.1.1.89
   (2S)-2-hydroxy-2-methyl-3-oxobutanoate <=> 2-Oxo-3-hydroxyisovalerate  (cytosol)
   Genes: mca_mca_bin_63425_contig_24550_1940_1026

106. (R)-2,3-Dihydroxy-3-methylbutanoate:NADP+ oxidoreductase (isomerizing), EC 1.1.1.86, 1.1.1.89
   NADP + 2,3-Dihydroxy-isovalerate <=> H+ + NADPH + 2-Oxo-3-hydroxyisovalerate  (cytosol)
   Genes: mca_mca_bin_63425_contig_24550_1940_1026

107. 5,10-Methylenetetrahydrofolate:glycine hydroxymethyltransferase, EC 2.1.2.1
   H2O + Glycine + 5-10-Methylenetetrahydrofolate <=> L-Serine + Tetrahydrofolate  (cytosol)
   Genes: mca_mca_bin_63425_contig_85926_1949_810

108. L-serine hydro-lyase (adding indole; L-tryptophan-forming), EC 4.2.1.20
   L-Serine + indol => H2O + L-Tryptophan  (cytosol)
   Genes: mca_mca_bin_63425_contig_21756_1_939 or mca_mca_bin_63425_contig_72560_815_1729

109. L-serine hydro-lyase [adding 1-C-(indol-3-yl)glycerol 3-phosphate; L-tryptophan and glyceraldehyde-3-phosphate-forming], EC 4.2.1.20
   L-Serine + Indoleglycerol phosphate => H2O + L-Tryptophan + Glyceraldehyde3-phosphate  (cytosol)
   Genes: mca_mca_bin_63425_contig_21756_1_939 or mca_mca_bin_63425_contig_72560_815_1729

110. D-glyceraldehyde 3-phosphate:NADP+ oxidoreductase, EC 1.2.1.9
   H2O + NADP + Glyceraldehyde3-phosphate => 2 H+ + NADPH + 3-Phosphoglycerate  (cytosol)
   Genes: mca_mca_bin_63425_contig_75396_1886_3250

111. ATP:3-phospho-D-glycerate 1-phosphotransferase, EC 2.7.2.3
   ATP + 3-Phosphoglycerate <=> ADP + 1,3-Bisphospho-D-glycerate  (cytosol)
   Genes: mca_mca_bin_63425_contig_50764_2112_913

112. D-Glyceraldehyde-3-phosphate:NADP+ oxidoreductase(phosphorylating), EC 1.2.1.13
   H+ + NADPH + 1,3-Bisphospho-D-glycerate => Phosphate + NADP + Glyceraldehyde3-phosphate  (cytosol)
   Genes: mca_mca_bin_63425_contig_75396_1853_3250

113. (1S,2R)-1-C-(indol-3-yl)glycerol 3-phosphate D-glyceraldehyde-3-phosphate-lyase, EC 4.2.1.20
   Indoleglycerol phosphate <=> indol + Glyceraldehyde3-phosphate  (cytosol)
   Genes: mca_mca_bin_63425_contig_21756_1_939 or mca_mca_bin_63425_contig_72560_815_1729

114. 3-phospho-D-glycerate 1,2-phosphomutase, EC 5.4.2.1, 2.7.5.3
   H+ + 1,3-Bisphospho-D-glycerate => DPG  (cytosol)
   Genes: mca_mca_bin_63425_contig_153007_8527_7352

115. 2-Phospho-D-glycerate 2,3-phosphomutase, EC 5.4.2.1, 2.7.5.3
   2-Phospho-D-glycerate <=> 3-Phosphoglycerate  (cytosol)
   Genes: mca_mca_bin_63425_contig_153007_8527_7352

116. 5,10-methylenetetrahydromethanopterin:glycine hydroxymethyltransferase, EC 2.1.2.1
   L-Serine + H4MPT => H2O + Glycine + 5,10-Methylenetetrahydromethanopterin  (cytosol)
   Genes: mca_mca_bin_63425_contig_85926_1949_810 Closed in the default model.

117. glycine synthase, EC 2.1.2.10
   NAD + Glycine + Tetrahydrofolate => CO2 + NADH + NH3 + 5-10-Methylenetetrahydrofolate  (cytosol)
   Genes: mca_mca_bin_63425_contig_85926_1991_780

118. 5,10-Methylenetetrahydromethanopterin:coenzyme-F420 oxidoreductase, EC 1.5.99.9, 1.5.98.1
   H+ + Coenzyme F420 + 5,10-Methylenetetrahydromethanopterin <=> Reduced coenzyme F420 + 5,10-Methenyltetrahydromethanopterin  (cytosol)
   Genes: mca_mca_bin_63425_contig_5220_972_1793

119. S-aminomethyldihydrolipoylprotein:(6S)-tetrahydrofolate aminomethyltransferase (ammonia-forming), EC 2.1.2.10
   Tetrahydrofolate + S-Aminomethyldihydrolipoylprotein => NH3 + 5-10-Methylenetetrahydrofolate + Dihydrolipolprotein  (cytosol)
   Genes: mca_mca_bin_63425_contig_85926_1991_780

120. D-Glycerate:NAD+ 2-oxidoreductase, EC 1.1.1.29
   NAD + Glycerate <=> H+ + NADH + Hydroxypyruvate  (cytosol)
   Genes: mca_mca_bin_63425_contig_126524_1012_122

121. D-Glycerate:NADP+ 2-oxidoreductase, EC 1.1.1.81
   NADP + Glycerate <=> H+ + NADPH + Hydroxypyruvate  (cytosol)
   Genes: mca_mca_bin_63425_contig_126524_1012_122

122. glyoxylate carboxy-lyase (dimerizing; tartronate-semialdehyde-forming), EC 4.1.1.47
   H+ + 2 Glyoxalate => CO2 + Tartronate semialdehyde  (cytosol)
   Genes: mca_mca_bin_63425_contig_167499_1634_54

123. LL-2,6-diaminoheptanedioate:2-oxoglutarate aminotransferase, EC 2.6.1.83
   2-Oxoglutarate + LL-2,6-Diaminopimelate => H+ + H2O + L-Glutamate + tetrahydrodipicolinate  (cytosol)
   Genes: mca_mca_bin_63425_contig_125813_1361_2371 or mca_mca_bin_63425_contig_180027_48_1082

124. ATP:L-methionine S-adenosyltransferase, EC 2.5.1.6, 2.4.2.13
   H2O + ATP + L-Methionine => H+ + Phosphate + PPi + S-Adenosyl-L-methionine  (cytosol)
   Genes: mca_mca_bin_63425_contig_130548_426_1610

125. prephenate hydro-lyase (decarboxylating; phenylpyruvate-forming), EC 4.2.1.51
   H+ + Prephenate => CO2 + H2O + Phenylpyruvate  (cytosol)
   Genes: mca_mca_bin_63425_contig_29678_3833_4636

126. L-arogenate:2-oxoglutarate aminotransferase, EC 2.6.1.57
   Oxaloacetate + Pretyrosine <=> L-Aspartate + Prephenate  (cytosol)
   Genes: mca_mca_bin_63425_contig_11474_1425_334 or mca_mca_bin_63425_contig_180027_3_1082

127. L-Aspartic acid:oxygen oxidoreductase (deaminating), EC 1.4.3.16
   H2O + O2 + L-Aspartate => H2O2 + NH3 + Oxaloacetate  (cytosol)
   Genes: mca_mca_bin_63425_contig_74482_1462_41

128. L-aspartate:oxygen oxidoreductase, EC 1.4.3.16
   O2 + L-Aspartate => H+ + H2O2 + Iminoaspartate  (cytosol)
   Genes: mca_mca_bin_63425_contig_74482_1462_41

129. Carbamoyl-phosphate:L-aspartate carbamoyltransferase, EC 2.1.3.2
   L-Aspartate + Carbamoylphosphate <=> H+ + Phosphate + N-Carbamoyl-L-aspartate  (cytosol)
   Genes: mca_mca_bin_63425_contig_18195_4218_5111

130. (S)-Dihydroorotate amidohydrolase, EC 3.5.2.3
   H2O + S-Dihydroorotate <=> H+ + N-Carbamoyl-L-aspartate  (cytosol)
   Genes: mca_mca_bin_63425_contig_17873_1463_384 or mca_mca_bin_63425_contig_78620_3254_2058 or mca_mca_bin_63425_contig_80060_3_1043

131. 1-(5-Phosphoribosyl)-5-amino-4-carboxyimidazole:L-aspartate ligase (ADP-forming), EC 6.3.2.6
   ATP + L-Aspartate + 5'-Phosphoribosyl-4-carboxy-5-aminoimidazole => H+ + ADP + Phosphate + SAICAR  (cytosol)
   Genes: mca_mca_bin_63425_contig_158472_791_123

132. L-lysine carboxy-lyase (cadaverine-forming), EC 4.1.1.18
   H+ + L-Lysine => CO2 + Cadaverine  (cytosol)
   Genes: mca_mca_bin_63425_contig_34758_251_1981 or mca_mca_bin_63425_contig_80060_1277_3430

133. 2-oxobutanoate:ferredoxin 2-oxidoreductase (CoA-propionylating), EC 1.2.7.1, 1.2.7.2
   CoA + 2-Oxobutyrate + 2 Oxidizedferredoxin => CO2 + H+ + Propionyl-CoA + 2 Reducedferredoxin  (cytosol)
   Genes: mca_mca_bin_63425_contig_76848_2498_3601

134. Propanoate:CoA ligase (ADP-forming), EC 6.2.1.13
   ATP + CoA + Propionate <=> ADP + Phosphate + Propionyl-CoA  (cytosol)
   Genes: mca_mca_bin_63425_contig_128959_365_2260

135. Propanoyl-CoA:carbon-dioxide ligase (ADP-forming), EC 6.4.1.3
   ATP + H2CO3 + Propionyl-CoA => H+ + ADP + Phosphate + D-methylmalonyl-CoA  (cytosol)
   Genes: mca_mca_bin_63425_contig_136172_4919_3579

136. Formylmethanofuran:(acceptor) oxidoreductase, EC 1.2.7.12
   CO2 + H+ + Methanofuran + 2 Reducedferredoxin => H2O + Formylmethanofuran + 2 Oxidizedferredoxin  (cytosol)
   Genes: mca_mca_bin_63425_contig_146307_1305_1 and mca_mca_bin_63425_contig_28993_6950_5994

137. Formylmethanofuran:5,6,7,8-tetrahydromethanopterin 5-formyltransferase, EC 2.3.1.101
   H+ + Formylmethanofuran + H4MPT <=> Methanofuran + 5-Formyl-H4MPT  (cytosol)
   Genes: mca_mca_bin_63425_contig_118827_1212_2102

138. 5-formaminoimidazole-4-carboxamide-1-beta-D-ribofuranosyl 5'-monophosphate synthetase, EC 6.3.4.23
   ATP + Formate + AICAR => ADP + Phosphate + FAICAR  (cytosol)
   Genes: mca_mca_bin_63425_contig_117411_1951_3024

139. UTP:L-glutamine amido-ligase (ADP-forming), EC 6.3.4.2
   H2O + ATP + L-Glutamine + UTP => 2 H+ + ADP + Phosphate + L-Glutamate + CTP  (cytosol)
   Genes: mca_mca_bin_63425_contig_153007_7337_5754

140. CTP diphosphohydrolase (diphosphate-forming), EC 3.6.1.8
   H2O + CTP => 2 H+ + PPi + CMP  (cytosol)

141. 2'-Deoxyuridine 5'-triphosphate:oxydized-thioredoxin 2'-oxidoreductase, EC 1.17.4.2
   CTP + trdrd => H2O + dCTP + trdox  (cytosol)

142. 2'-Deoxyribonucleoside triphosphate:oxydized-thioredoxin 2'-oxidoreductase, EC 1.17.4.2
   H2O + trdox + 2'-Deoxyribonucleoside triphosphate <=> trdrd + Ribonucleoside triphosphate  (cytosol)

143. 2'-Deoxyadenosine 5'-triphosphate:oxydized-thioredoxin 2'-oxidoreductase, EC 1.17.4.2
   ATP + trdrd => H2O + dATP + trdox  (cytosol)

144. 2'-Deoxyguanosine 5'-triphosphate:oxydized-thioredoxin 2'-oxidoreductase, EC 1.17.4.2
   GTP + trdrd => H2O + trdox + dGTP  (cytosol)

145. 2'-Deoxyuridine 5'-triphosphate:oxydized-thioredoxin 2'-oxidoreductase, EC 1.17.4.2
   UTP + trdrd => H2O + trdox + dUTP  (cytosol)